One subsystem of PlantCoreMetabolism v1.3.0 (lisa-schoenherr/BHAC_C3_C4_model), a genome-scale metabolic model of an organism or community that the file does not name: 5 reactions.

reaction | equation | compartment | EC | gene rule | PMID
PRPPAMIDOTRANS-RXN:Amidophosphoribosyltransferase | H2O + L-Glutamine + PRPP → 2.15 H+ + L-Glutamate + 5-P-BETA-D-RIBOSYL-AMINE + PPi | plastid | 2.4.2.14 | - | -
GLYRIBONUCSYN-RXN:Phosphoribosylamine--glycine ligase | Glycine + 5-P-BETA-D-RIBOSYL-AMINE + ATP → 0.82 H+ + Pi + 5-PHOSPHO-RIBOSYL-GLYCINEAMIDE + ADP | plastid | 6.3.4.13 | - | -
GART-RXN:Phosphoribosylglycinamide formyltransferase | 10-FORMYL-THF + 0.42 H+ + 5-PHOSPHO-RIBOSYL-GLYCINEAMIDE → Tetrahydrofolate + 5-P-RIBOSYL-N-FORMYLGLYCINEAMIDE | plastid | 2.1.2.2 | - | -
FGAMSYN-RXN:phosphoribosylformylglycinamidine synthetase | 5-P-RIBOSYL-N-FORMYLGLYCINEAMIDE + H2O + L-Glutamine + ATP → 1.7 H+ + Pi + L-Glutamate + ADP + 5-PHOSPHORIBOSYL-N-FORMYLGLYCINEAMIDINE | plastid | 6.3.5.3 | - | -
AIRS-RXN:NIL | ATP + 5-PHOSPHORIBOSYL-N-FORMYLGLYCINEAMIDINE → 0.64 H+ + Pi + ADP + 5-PHOSPHORIBOSYL-5-AMINOIMIDAZOLE | plastid | 6.3.3.1 | - | -

Subsystem: 5-aminoimidazoleribonucleotidebiosynthesisII